# Fatty acid degradation - Citrobacter sp. XT1-2-2
KEGG pathway cix00071
Organism: Citrobacter sp. XT1-2-2 (Prokaryotes > Bacteria > Enterobacteria > Citrobacter)
Genes are placed on KEGG's reference pathway by orthology. The organism may not use every step.
Only part of this genome's gene assignments is listed here.
Class: Metabolism > Lipid metabolism

beta-Oxidation (module M00087, complete in this genome)
(1) Palmitoyl-CoA => trans-Hexadec-2-enoyl-CoA. Palmitoyl-CoA + FAD <=> trans-Hexadec-2-enoyl-CoA + FADH2 (R01279, EC 1.3.99.-). Catalysed by acyl-CoA dehydrogenase: fadE (M4I31_19005).
(2) trans-Hexadec-2-enoyl-CoA <=> (S)-3-Hydroxyhexadecanoyl-CoA. (S)-3-Hydroxyhexadecanoyl-CoA <=> trans-Hexadec-2-enoyl-CoA + H2O (R04738, EC 4.2.1.17). Catalysed by 3-hydroxyacyl-CoA dehydrogenase / enoyl-CoA hydratase / 3-hydroxybutyryl-CoA epimerase: fadJ (M4I31_07360); 3-hydroxyacyl-CoA dehydrogenase / enoyl-CoA hydratase / 3-hydroxybutyryl-CoA epimerase / enoyl-CoA isomerase: fadB (M4I31_23370).
(3) (S)-3-Hydroxyhexadecanoyl-CoA <=> 3-Oxopalmitoyl-CoA. (S)-3-Hydroxyhexadecanoyl-CoA + NAD+ <=> 3-Oxopalmitoyl-CoA + NADH + H+ (R04737, EC 1.1.1.35). Catalysed by 3-hydroxyacyl-CoA dehydrogenase / enoyl-CoA hydratase / 3-hydroxybutyryl-CoA epimerase: fadJ; 3-hydroxyacyl-CoA dehydrogenase / enoyl-CoA hydratase / 3-hydroxybutyryl-CoA epimerase / enoyl-CoA isomerase: fadB.
(4) 3-Oxopalmitoyl-CoA <=> Tetradecanoyl-CoA + Acetyl-CoA. Tetradecanoyl-CoA + Acetyl-CoA <=> CoA + 3-Oxopalmitoyl-CoA (R03991, EC 2.3.1.16). Catalysed by acetyl-CoA acyltransferase: fadI (M4I31_07355), fadA (M4I31_23375).
(5) Tetradecanoyl-CoA => trans-Tetradec-2-enoyl-CoA. Tetradecanoyl-CoA + FAD <=> trans-Tetradec-2-enoyl-CoA + FADH2 (R03990, EC 1.3.99.-). Catalysed by acyl-CoA dehydrogenase: fadE.
(6) trans-Tetradec-2-enoyl-CoA <=> (S)-3-Hydroxytetradecanoyl-CoA. (S)-3-Hydroxytetradecanoyl-CoA <=> trans-Tetradec-2-enoyl-CoA + H2O (R04740, EC 4.2.1.17). Catalysed by 3-hydroxyacyl-CoA dehydrogenase / enoyl-CoA hydratase / 3-hydroxybutyryl-CoA epimerase: fadJ; 3-hydroxyacyl-CoA dehydrogenase / enoyl-CoA hydratase / 3-hydroxybutyryl-CoA epimerase / enoyl-CoA isomerase: fadB.
(7) (S)-3-Hydroxytetradecanoyl-CoA <=> 3-Oxotetradecanoyl-CoA. (S)-3-Hydroxytetradecanoyl-CoA + NAD+ <=> 3-Oxotetradecanoyl-CoA + NADH (R04739, EC 1.1.1.35). Catalysed by 3-hydroxyacyl-CoA dehydrogenase / enoyl-CoA hydratase / 3-hydroxybutyryl-CoA epimerase: fadJ; 3-hydroxyacyl-CoA dehydrogenase / enoyl-CoA hydratase / 3-hydroxybutyryl-CoA epimerase / enoyl-CoA isomerase: fadB.
(8) 3-Oxotetradecanoyl-CoA <=> Lauroyl-CoA + Acetyl-CoA. Lauroyl-CoA + Acetyl-CoA <=> CoA + 3-Oxotetradecanoyl-CoA (R03858, EC 2.3.1.16). Catalysed by acetyl-CoA acyltransferase: fadI, fadA.
(9) Lauroyl-CoA => 2-trans-Dodecenoyl-CoA. Lauroyl-CoA + FAD <=> 2-trans-Dodecenoyl-CoA + FADH2 (R03857, EC 1.3.99.-). Catalysed by acyl-CoA dehydrogenase: fadE.
(10) 2-trans-Dodecenoyl-CoA <=> (S)-3-Hydroxydodecanoyl-CoA. (S)-3-Hydroxydodecanoyl-CoA <=> 2-trans-Dodecenoyl-CoA + H2O (R04170, EC 4.2.1.17). Catalysed by 3-hydroxyacyl-CoA dehydrogenase / enoyl-CoA hydratase / 3-hydroxybutyryl-CoA epimerase: fadJ; 3-hydroxyacyl-CoA dehydrogenase / enoyl-CoA hydratase / 3-hydroxybutyryl-CoA epimerase / enoyl-CoA isomerase: fadB.
(11) (S)-3-Hydroxydodecanoyl-CoA <=> 3-Oxododecanoyl-CoA. (S)-3-Hydroxydodecanoyl-CoA + NAD+ <=> 3-Oxododecanoyl-CoA + NADH + H+ (R04741, EC 1.1.1.35). Catalysed by 3-hydroxyacyl-CoA dehydrogenase / enoyl-CoA hydratase / 3-hydroxybutyryl-CoA epimerase: fadJ; 3-hydroxyacyl-CoA dehydrogenase / enoyl-CoA hydratase / 3-hydroxybutyryl-CoA epimerase / enoyl-CoA isomerase: fadB.
(12) 3-Oxododecanoyl-CoA <=> Decanoyl-CoA + Acetyl-CoA. Decanoyl-CoA + Acetyl-CoA <=> CoA + 3-Oxododecanoyl-CoA (R04742, EC 2.3.1.16). Catalysed by acetyl-CoA acyltransferase: fadI, fadA.
(13) Decanoyl-CoA => trans-Dec-2-enoyl-CoA. Decanoyl-CoA + FAD <=> trans-Dec-2-enoyl-CoA + FADH2 (R04754, EC 1.3.99.-). Catalysed by acyl-CoA dehydrogenase: fadE.
(14) trans-Dec-2-enoyl-CoA <=> (S)-Hydroxydecanoyl-CoA. (S)-Hydroxydecanoyl-CoA <=> trans-Dec-2-enoyl-CoA + H2O (R04744, EC 4.2.1.17). Catalysed by 3-hydroxyacyl-CoA dehydrogenase / enoyl-CoA hydratase / 3-hydroxybutyryl-CoA epimerase: fadJ; 3-hydroxyacyl-CoA dehydrogenase / enoyl-CoA hydratase / 3-hydroxybutyryl-CoA epimerase / enoyl-CoA isomerase: fadB.
(15) (S)-Hydroxydecanoyl-CoA <=> 3-Oxodecanoyl-CoA. Reaction R04743.
(16) 3-Oxodecanoyl-CoA <=> Octanoyl-CoA + Acetyl-CoA. Octanoyl-CoA + Acetyl-CoA <=> CoA + 3-Oxodecanoyl-CoA (R03778, EC 2.3.1.16). Catalysed by acetyl-CoA acyltransferase: fadI, fadA.
(17) Octanoyl-CoA => trans-Oct-2-enoyl-CoA. Octanoyl-CoA + FAD <=> trans-Oct-2-enoyl-CoA + FADH2 (R03777, EC 1.3.99.-). Catalysed by acyl-CoA dehydrogenase: fadE.
(18) trans-Oct-2-enoyl-CoA <=> (S)-3-Hydroxyoctanoyl-CoA. (S)-3-Hydroxyoctanoyl-CoA <=> trans-Oct-2-enoyl-CoA + H2O (R04746, EC 4.2.1.17). Catalysed by 3-hydroxyacyl-CoA dehydrogenase / enoyl-CoA hydratase / 3-hydroxybutyryl-CoA epimerase: fadJ; 3-hydroxyacyl-CoA dehydrogenase / enoyl-CoA hydratase / 3-hydroxybutyryl-CoA epimerase / enoyl-CoA isomerase: fadB.
(19) (S)-3-Hydroxyoctanoyl-CoA <=> 3-Oxooctanoyl-CoA. (S)-3-Hydroxyoctanoyl-CoA + NAD+ <=> 3-Oxooctanoyl-CoA + NADH + H+ (R04745, EC 1.1.1.35). Catalysed by 3-hydroxyacyl-CoA dehydrogenase / enoyl-CoA hydratase / 3-hydroxybutyryl-CoA epimerase: fadJ; 3-hydroxyacyl-CoA dehydrogenase / enoyl-CoA hydratase / 3-hydroxybutyryl-CoA epimerase / enoyl-CoA isomerase: fadB.
(20) 3-Oxooctanoyl-CoA <=> Hexanoyl-CoA + Acetyl-CoA. Hexanoyl-CoA + Acetyl-CoA <=> CoA + 3-Oxooctanoyl-CoA (R04747, EC 2.3.1.16). Catalysed by acetyl-CoA acyltransferase: fadI, fadA.
(21) Hexanoyl-CoA => trans-Hex-2-enoyl-CoA. Hexanoyl-CoA + FAD <=> trans-Hex-2-enoyl-CoA + FADH2 (R04751, EC 1.3.99.-). Catalysed by acyl-CoA dehydrogenase: fadE.
(22) trans-Hex-2-enoyl-CoA <=> (S)-Hydroxyhexanoyl-CoA. (S)-Hydroxyhexanoyl-CoA <=> trans-Hex-2-enoyl-CoA + H2O (R04749, EC 4.2.1.17). Catalysed by 3-hydroxyacyl-CoA dehydrogenase / enoyl-CoA hydratase / 3-hydroxybutyryl-CoA epimerase: fadJ; 3-hydroxyacyl-CoA dehydrogenase / enoyl-CoA hydratase / 3-hydroxybutyryl-CoA epimerase / enoyl-CoA isomerase: fadB.
(23) (S)-Hydroxyhexanoyl-CoA <=> 3-Oxohexanoyl-CoA. (S)-Hydroxyhexanoyl-CoA + NAD+ <=> 3-Oxohexanoyl-CoA + NADH + H+ (R04748, EC 1.1.1.35). Catalysed by 3-hydroxyacyl-CoA dehydrogenase / enoyl-CoA hydratase / 3-hydroxybutyryl-CoA epimerase: fadJ; 3-hydroxyacyl-CoA dehydrogenase / enoyl-CoA hydratase / 3-hydroxybutyryl-CoA epimerase / enoyl-CoA isomerase: fadB.
(24) 3-Oxohexanoyl-CoA <=> Butanoyl-CoA + Acetyl-CoA. Acetyl-CoA + Butanoyl-CoA <=> CoA + 3-Oxohexanoyl-CoA (R01177, EC 2.3.1.16, 2.3.1.9). Catalysed by acetyl-CoA C-acetyltransferase: M4I31_04440, M4I31_07825, M4I31_11680; acetyl-CoA acyltransferase: fadI, fadA.
(25) Butanoyl-CoA => Crotonoyl-CoA. Butanoyl-CoA + FAD <=> FADH2 + Crotonoyl-CoA (R01175, EC 1.3.99.-). Catalysed by acyl-CoA dehydrogenase: fadE.
(26) Crotonoyl-CoA <=> (S)-3-Hydroxybutanoyl-CoA. (S)-3-Hydroxybutanoyl-CoA <=> Crotonoyl-CoA + H2O (R03026, EC 4.2.1.17). Catalysed by 3-hydroxyacyl-CoA dehydrogenase / enoyl-CoA hydratase / 3-hydroxybutyryl-CoA epimerase: fadJ; 3-hydroxyacyl-CoA dehydrogenase / enoyl-CoA hydratase / 3-hydroxybutyryl-CoA epimerase / enoyl-CoA isomerase: fadB.
(27) (S)-3-Hydroxybutanoyl-CoA <=> Acetoacetyl-CoA. (S)-3-Hydroxybutanoyl-CoA + NAD+ <=> Acetoacetyl-CoA + NADH + H+ (R01975, EC 1.1.1.35). Catalysed by 3-hydroxyacyl-CoA dehydrogenase / enoyl-CoA hydratase / 3-hydroxybutyryl-CoA epimerase: fadJ; 3-hydroxyacyl-CoA dehydrogenase / enoyl-CoA hydratase / 3-hydroxybutyryl-CoA epimerase / enoyl-CoA isomerase: fadB.
(28) Acetoacetyl-CoA <=> Acetyl-CoA. 2 Acetyl-CoA <=> CoA + Acetoacetyl-CoA (R00238, EC 2.3.1.16, 2.3.1.9). Catalysed by acetyl-CoA C-acetyltransferase: M4I31_04440, M4I31_07825, M4I31_11680; acetyl-CoA acyltransferase: fadI, fadA.

Further reactions
Hexadecanoic acid <=> Palmitoyl-CoA. ATP + Hexadecanoic acid + CoA <=> AMP + Palmitoyl-CoA + Diphosphate (R01280, EC 6.2.1.3). Catalysed by long-chain-fatty-acid---CoA ligase: fadD (M4I31_10150).
(S)-3-Hydroxybutanoyl-CoA <=> (R)-3-Hydroxybutanoyl-CoA (R03276, EC 5.1.2.3). Catalysed by 3-hydroxyacyl-CoA dehydrogenase / enoyl-CoA hydratase / 3-hydroxybutyryl-CoA epimerase: fadJ; 3-hydroxyacyl-CoA dehydrogenase / enoyl-CoA hydratase / 3-hydroxybutyryl-CoA epimerase / enoyl-CoA isomerase: fadB.
Acyl-carrier protein + Long-chain fatty acid <=> Long-chain acyl-[acyl-carrier protein]. ATP + Long-chain fatty acid + Acyl-carrier protein <=> AMP + Diphosphate + Long-chain acyl-[acyl-carrier protein] (R01406, EC 6.2.1.20). Catalysed by acyl-[acyl-carrier-protein]-phospholipid O-acyltransferase / long-chain-fatty-acid--[acyl-carrier-protein] ligase: aas (M4I31_04495).
cis,cis-3,6-Dodecadienoyl-CoA <=> trans,cis-Lauro-2,6-dienoyl-CoA (R04756, EC 5.3.3.8). Catalysed by 3-hydroxyacyl-CoA dehydrogenase / enoyl-CoA hydratase / 3-hydroxybutyryl-CoA epimerase / enoyl-CoA isomerase: fadB.
Primary alcohol <=> Aldehyde. Primary alcohol + NAD+ <=> Aldehyde + NADH + H+ (R00623, EC 1.1.1.1). Catalysed by alcohol dehydrogenase: fucO (M4I31_23085); S-(hydroxymethyl)glutathione dehydrogenase / alcohol dehydrogenase: M4I31_11245; acetaldehyde dehydrogenase / alcohol dehydrogenase: adhE (M4I31_10555); alcohol dehydrogenase: fucO (M4I31_23085), yiaY (M4I31_00760).
Oxidized rubredoxin => Reduced rubredoxin. 2 Reduced rubredoxin + NAD+ + H+ <=> 2 Oxidized rubredoxin + NADH (R02000, EC 1.18.1.3). Catalysed by 3-phenylpropionate/trans-cinnamate dioxygenase ferredoxin reductase component: M4I31_06385.

Modules complete in this genome
beta-Oxidation, acyl-CoA synthesis (M00086)
beta-Oxidation (M00087)
